# Cardiolipin Biosynthesis CL(13:0/16:0/i-16:0/17:0) (SMP0269526)

Organism: Mus musculus
Category: Metabolite Pathway / Metabolic

## Description
Cardiolipin (CL) is an important component of the inner mitochondrial membrane where it constitutes about 20% of the total lipid composition. It is essential for the optimal function of numerous enzymes that are involved in mitochondrial energy metabolism (Wikipedia). Cardiolipin biosynthesis occurs mainly in the mitochondria, but there also exists an alternative synthesis route for CDP-diacylglycerol that takes place in the endoplasmic reticulum. This second route may supplement this pathway. All membrane-localized enzymes are coloured dark green in the image. First, dihydroxyacetone phosphate (or glycerone phosphate) from glycolysis is used by the cytosolic enzyme glycerol-3-phosphate dehydrogenase [NAD(+)] to synthesize sn-glycerol 3-phosphate. Second, the mitochondrial outer membrane enzyme glycerol-3-phosphate acyltransferase esterifies an acyl-group to the sn-1 position of sn-glycerol 3-phosphate to form 1-acyl-sn-glycerol 3-phosphate (lysophosphatidic acid or LPA). Third, the enzyme 1-acyl-sn-glycerol-3-phosphate acyltransferase converts LPA into phosphatidic acid (PA or 1,2-diacyl-sn-glycerol 3-phosphate) by esterifying an acyl-group to the sn-2 position of the glycerol backbone. PA is then transferred to the inner mitochondrial membrane to continue cardiolipin synthesis. Fourth, magnesium-dependent phosphatidate cytidylyltransferase catalyzes the conversion of PA into CDP-diacylglycerol. Fifth, CDP-diacylglycerol--glycerol-3-phosphate 3-phosphatidyltransferase synthesizes phosphatidylglycerophosphate (PGP). Sixth, phosphatidylglycerophosphatase and protein-tyrosine phosphatase dephosphorylates PGP to form phosphatidylglycerol (PG). Last, cardiolipin synthase catalyzes the synthesis of cardiolipin by transferring a phosphatidyl group from a second CDP-diacylglycerol to PG. It requires a divalent metal cation cofactor.

## References
PMID 3027100, PMID 3755721, PMID 3015943, PMID 1721057, PMID 16682971, PMID 16141072